. (ModelSEED/MicrobiomeNotebooks): Thiamine metabolism
Organism: Anaerofustis stercorihominis DSM 17244
9 reactions and 6 genes.
The model file names no subsystems; reactions are grouped by the subsystem or pathway that their identifiers have in BiGG, VMH, KEGG or MetaCyc, so a group may be only a fragment of its pathway.

- ATP + Toxopyrimidine → ADP + H+ + 4-Amino-5-phosphomethyl-2-methylpyrimidine in the cytosol. ATP:4-amino-5-hydroxymethyl-2-methylpyrimidine 5-phosphotransferase (EC 2.7.1.49), encoded by HBFGKM_09665.
- ATP + H+ + 4-Amino-5-phosphomethyl-2-methylpyrimidine → ADP + 4-Amino-2-methyl-5-diphosphomethylpyrimidine in the cytosol. ATP:4-amino-2-methyl-5-phosphomethylpyrimidine phosphotransferase (EC 2.7.4.7), encoded by HBFGKM_09665.
- 4-Methyl-5--2-phosphoethyl-thiazole + 4-Amino-2-methyl-5-diphosphomethylpyrimidine → PPi + Thiamine phosphate in the cytosol. 2-methyl-4-amino-5-hydroxymethylpyrimidine-diphosphate:4-methyl-5-(2-phosphoethyl)-thiazole 2-methyl-4-aminopyridine-5-methenyltransferase (EC 2.5.1.3), encoded by HBFGKM_09660.
- 2 H+ + 4-Amino-2-methyl-5-diphosphomethylpyrimidine + 2-(2-Carboxy-4-methylthiazol-5-yl)ethyl phosphate → CO2 + PPi + Thiamine phosphate in the cytosol. thiamine-phosphate diphosphorylase (EC 2.5.1.3), encoded by HBFGKM_09660.
- ATP + Thiamin → AMP + TPP + H+ in the cytosol. ATP:thiamine diphosphotransferase (EC 2.7.6.2), encoded by HBFGKM_08130 or HBFGKM_08130.
- ATP + 4-Methyl-5--2-hydroxyethyl-thiazole → ADP + H+ + 4-Methyl-5--2-phosphoethyl-thiazole in the cytosol. ATP:4-methyl-5-(2-hydroxyethyl)-thiazole 2-phosphotransferase (EC 2.7.1.50), encoded by HBFGKM_09655.
- (2R,5Z)-4-methyl-5-[2-(phosphonatooxy)ethylidene]-2,5-dihydro-1,3-thiazole-2-carboxylate → 2-(2-Carboxy-4-methylthiazol-5-yl)ethyl phosphate in the cytosol. 2-(2-carboxy-4-methylthiazol-5-yl)ethyl phosphate isomerase (EC 5.3.99.10), encoded by HBFGKM_01535.
- S-Adenosyl-L-methionine + AIR → Formate + L-Methionine + H+ + CO + 4-Amino-5-phosphomethyl-2-methylpyrimidine + 5'-Deoxyadenosine in the cytosol. thiC (gene name) (EC 4.1.99.17), encoded by HBFGKM_01485.
- Pyruvate + H+ + Glyceraldehyde3-phosphate → CO2 + 1-deoxy-D-xylulose5-phosphate in the cytosol. 1-Deoxy-D-xylulose-5-phosphate pyruvate-lyase (carboxylating) (EC 2.2.1.7), no gene assigned.

Genes: HBFGKM_09660, HBFGKM_09665, HBFGKM_08130, HBFGKM_09655, HBFGKM_01535, HBFGKM_01485